A KEGG organism pathway
Organism: Saccharolobus solfataricus SARC-B (Prokaryotes > Archaea > Thermoproteota > Saccharolobus)
Projected from a reference pathway through KEGG orthologs, so not all of it need apply to this organism.

[Genes]
  SULB_2057: translation initiation factor IF-2 subunit alpha [K03237]
  SULB_0183: translation initiation factor IF-2 subunit beta [K03238]
  SULB_1436: translation initiation factor IF-2 subunit gamma [K03242]
  SULB_1234: tRNA-Met [K14230]
  SULB_1632: tRNA-Met [K14230]
  SULB_1840: tRNA-Met [K14230]
  SULB_0783: thermosome subunit [K04077; EC 5.6.1.7]
  SULB_1300: thermosome subunit [K04077; EC 5.6.1.7]
  SULB_1883: thermosome subunit [K04077; EC 5.6.1.7]

Name of this pathway: Integrated stress response (ISR) signaling pathway - Saccharolobus solfataricus SARC-B
KEGG pathway ssol04156
Class: Cellular Processes > Cell growth and death
